AGORA2 Enterococcus faecium E1620: Fructose and mannose metabolism
Organism: Enterococcus faecium E1620
11 reactions and 9 genes.

1. D-Fructose 1-Phosphate D-Glyceraldehyde-3-Phosphate-Lyase, EC 4.1.2.13
   D-Fructose 1-phosphate ⇌ Dihydroxyacetone phosphate + D-Glyceraldehyde  (cytosol)
   Genes: OIK_RS10135
   Rhea 30854; KEGG R02568; MetaNetX MNXR99460

2. Rhamnulose-1-phosphate aldolase, EC 4.1.2.19
   L-Rhamnulose 1-phosphate ⇌ Dihydroxyacetone phosphate + (S)-lactaldehyde  (cytosol)
   Genes: OIK_RS14505
   MetaNetX MNXR84117

3. Hexokinase (D-Mannose:ATP), EC 2.7.1.1, 2.7.1.7
   ATP + D-Mannose → ADP + proton + D-Mannose 6-phosphate  (cytosol)
   Rhea 11031; KEGG R01326; MetaNetX MNXR95795

4. Mannose-6-Phosphate Isomerase, EC 5.3.1.8
   D-Mannose 6-phosphate ⇌ D-Fructose 6-phosphate  (cytosol)
   Genes: OIK_RS13665
   KEGG R01819; MetaNetX MNXR101382

5. D-Fructose-6-phosphate D-erythrose-4-phosphate-lyase, EC 4.1.2.22
   D-Fructose 6-phosphate + hydrogenphosphate → Acetyl phosphate + D-Erythrose 4-phosphate + Water  (cytosol)
   Genes: OIK_RS06005
   MetaNetX MNXR84793

6. mannitol-1-phosphate 5-dehydrogenase, EC 1.1.1.17
   D-Mannitol 1-phosphate + Nicotinamide adenine dinucleotide ⇌ D-Fructose 6-phosphate + proton + Nicotinamide adenine dinucleotide - reduced  (cytosol)
   Genes: OIK_RS13705
   MetaNetX MNXR83262

7. sorbitol-6-phosphate dehydrogenase, EC 1.1.1.140
   Nicotinamide adenine dinucleotide + D-Sorbitol 6-phosphate ⇌ D-Fructose 6-phosphate + proton + Nicotinamide adenine dinucleotide - reduced  (cytosol)
   Genes: OIK_RS13400
   MetaNetX MNXR84172

8. Phosphomannomutase, EC 5.4.2.8
   D-Mannose 1-phosphate ⇌ D-Mannose 6-phosphate  (cytosol)
   Genes: OIK_RS08380
   Rhea 11143; KEGG R01818; MetaNetX MNXR101729

9. Hexokinase (D-Fructose:ATP), EC 2.7.1.1, 2.7.1.4
   ATP + D-Fructose → ADP + D-Fructose 6-phosphate + proton  (cytosol)
   KEGG R00867; MetaNetX MNXR100614

10. Alpha-galactosidase (EC 3.2.1.22)
   Water + mannotriose (beta-1,4) ⇌ D-Galactose + Melibiose  (cytosol)
   Genes: OIK_RS05695
   MetaNetX MNXR79744

11. L-rhamnose isomerase, EC 5.3.1.14
   L-Rhamnose ⇌ L-Rhamnulose  (cytosol)
   Genes: OIK_RS14510
   MetaNetX MNXR4630